Selenocompound metabolism - Wolbachia endosymbiont of Drosophila innubila
KEGG pathway weh00450
Organism: Wolbachia endosymbiont of Drosophila innubila (Prokaryotes > Bacteria > Alphaproteobacteria > Wolbachia)
The steps and any description are KEGG's general ones. This genome's genes are matched to them by orthology.
Class: Metabolism > Metabolism of other amino acids

[Reactions]
  L-Selenocystathionine => Selenohomocysteine. L-Selenocystathionine + H2O <=> Selenohomocysteine + Ammonia + Pyruvate (R04941, EC 4.4.1.13). Catalysed by cysteine-S-conjugate beta-lyase: metC (J4T77_05665).
  L-Selenomethionine => Selenomethionyl-tRNA(Met). ATP + L-Selenomethionine + tRNA(Met) <=> AMP + Diphosphate + Selenomethionyl-tRNA(Met) (R04773, EC 6.1.1.10). Catalysed by methionyl-tRNA synthetase: metG (J4T77_01955).
  Selenite => Hydrogen selenide. Hydrogen selenide + 3 NADP+ + 3 H2O <=> Selenite + 3 NADPH + 5 H+ (R03596, EC 1.8.1.9). Catalysed by thioredoxin reductase (NADPH): trxB (J4T77_03830), J4T77_05570.
  Methylselenic acid => Methaneselenol. 2 NADPH + 2 H+ + Methylselenic acid <=> 2 NADP+ + 2 H2O + Methaneselenol (R09372, EC 1.8.1.9). Catalysed by thioredoxin reductase (NADPH): trxB, J4T77_05570.
